Organism: Homo sapiens
Category: Metabolite Pathway / Metabolic

## Description
A triglyceride (TG, triacylglycerol, TAG, or triacylglyceride) is an ester derived from glycerol and three fatty acids. Triglycerides are the main constituents of body fat in humans and other animals, as well as vegetable fat. They are also present in the blood to enable the bidirectional transference of adipose fat and blood glucose from the liver, and are a major component of human skin oils. (Wikipedia) De novo biosynthesis of triglycerides is also known as the phosphatidic acid pathway, and it is mainly associated with the liver and adipose tissue. All membrane-localized enzymes are coloured dark green in the image. First, dihydroxyacetone phosphate (or glycerone phosphate) from glycolysis is used by the cytosolic enzyme glycerol-3-phosphate dehydrogenase [NAD(+)] to synthesize sn-glycerol 3-phosphate. Second, the mitochondrial outer membrane enzyme glycerol-3-phosphate acyltransferase esterifies an acyl-group to the sn-1 position of sn-glycerol 3-phosphate to form 1-acyl-sn-glycerol 3-phosphate (lysophosphatidic acid or LPA). The next three steps are localized to the endoplasmic reticulum membrane. The enzyme 1-acyl-sn-glycerol-3-phosphate acyltransferase converts LPA into phosphatidic acid (1,2-diacyl-sn-glycerol 3-phosphate) by esterifying an acyl-group to the sn-2 position of the glycerol backbone. Next, magnesium-dependent phosphatidate phosphatase catalyzes the conversion of phosphatidic acid into diacylglycerol. Last, the enzyme diacylglycerol O-acyltransferase synthesizes triacylglycerol from diacylglycerol and a fatty acyl-CoA.

## Proteins
Glycerol-3-phosphate acyltransferase 1, mitochondrial (GPAM, Q9HCL2); Glycerol-3-phosphate dehydrogenase [NAD(+)], cytoplasmic (GPD1, P21695); 1-acyl-sn-glycerol-3-phosphate acyltransferase alpha (AGPAT1, Q99943); Diacylglycerol O-acyltransferase 1 (DGAT1, O75907); Phosphatidate phosphatase LPIN1 (LPIN1, Q14693)

## Metabolites
Coenzyme A; DG(18:1(11Z)/20:3(5Z,8Z,11Z)/0:0); Dihydroxyacetone phosphate; Glycerol 3-phosphate; Hydrogen Ion; LPA(18:1(11Z)/0:0); Meadoyl-CoA; NAD; NADH; PA(18:1(11Z)/20:3(5Z,8Z,11Z)); Phosphate; Stearidonoyl-CoA; TG(18:1(11Z)/20:3(5Z,8Z,11Z)/18:4(6Z,9Z,12Z,15Z)); Water; cis-Vaccenoyl-CoA

## Reactions
1. NADH + Dihydroxyacetone phosphate + Hydrogen Ion => NAD + Glycerol 3-phosphate; enzyme: Glycerol-3-phosphate dehydrogenase [NAD(+)], cytoplasmic (GPD1)
2. Glycerol 3-phosphate + cis-Vaccenoyl-CoA => Coenzyme A + LPA(18:1(11Z)/0:0); enzyme: Glycerol-3-phosphate acyltransferase 1, mitochondrial (GPAM)
3. Meadoyl-CoA + LPA(18:1(11Z)/0:0) => Coenzyme A + PA(18:1(11Z)/20:3(5Z,8Z,11Z)); enzyme: 1-acyl-sn-glycerol-3-phosphate acyltransferase alpha (AGPAT1)
4. Water + PA(18:1(11Z)/20:3(5Z,8Z,11Z)) => DG(18:1(11Z)/20:3(5Z,8Z,11Z)/0:0) + Phosphate; enzyme: Phosphatidate phosphatase LPIN1 (LPIN1)
5. DG(18:1(11Z)/20:3(5Z,8Z,11Z)/0:0) + Stearidonoyl-CoA => Coenzyme A + TG(18:1(11Z)/20:3(5Z,8Z,11Z)/18:4(6Z,9Z,12Z,15Z)); enzyme: Diacylglycerol O-acyltransferase 1 (DGAT1)

## Linked pathways
Glycolysis via Dihydroxyacetone phosphate

## References
PMID 18238778, PMID 21873652, PMID 16214399, PMID 8944226, PMID 24549054, PMID 7772607, PMID 14702039, PMID 17974005

Pathway: De Novo Triacylglycerol Biosynthesis TG(18:1(11Z)/20:3(5Z,8Z,11Z)/18:4(6Z,9Z,12Z,15Z)) (SMP0021880, PW022755)